ecoli_k12_genome (kshitijtandon/fisabio-gapseq-workshop): NAD salvage pathway II (PNC IV cycle)
Organism: an organism or community that the file does not name
6 reactions and 9 genes.

1. NAD+ phosphohydrolase (rxn00076_c0), EC 3.6.1.22
   H2O + NAD → 2 H+ + AMP + Nicotinamide ribonucleotide  (cytosol)
   Genes: NP_416754.1 or NP_417261.1 or NP_417714.1 or NP_418097.2 or YP_026280.1
   KEGG R00103; MetaNetX MNXR101861

2. ATP:nicotinamide-nucleotide adenylyltransferase (rxn00105_c0), EC 2.7.7.1
   ATP + Nicotinamide ribonucleotide ⇌ PPi + NAD  (cytosol)
   Genes: NP_415172.1 or NP_418807.4
   KEGG R00137; MetaNetX MNXR95841

3. Nicotinamide-D-ribonucleotide amidohydrolase (rxn01669_c0), EC 3.5.1.42
   H2O + Nicotinamide ribonucleotide → NH3 + Nicotinate ribonucleotide  (cytosol)
   Genes: NP_416752.1
   KEGG R02322; MetaNetX MNXR101969

4. ATP:nicotinamide-nucleotide adenylyltransferase (rxn02155_c0), EC 2.7.7.1
   ATP + Nicotinate ribonucleotide ⇌ PPi + Deamido-NAD  (cytosol)
   Genes: NP_415172.1 or NP_418807.4
   KEGG R03005; MetaNetX MNXR101978

5. deamido-NAD+:ammonia ligase (AMP-forming) (rxn00138_c0), EC 6.3.1.5
   NH3 + ATP + Deamido-NAD → PPi + 2 H+ + NAD + AMP  (cytosol)
   Genes: NP_416254.1
   KEGG R00189; MetaNetX MNXR101897

6. Deamino-NAD+ nucleotidohydrolase (rxn02154_c0), EC 3.6.1.22
   H2O + Deamido-NAD → 2 H+ + AMP + Nicotinate ribonucleotide  (cytosol)
   Genes: NP_416754.1 or NP_417261.1 or NP_417714.1 or NP_418097.2 or YP_026280.1
   KEGG R03004; MetaNetX MNXR97624

Genes: NP_416754.1, NP_417261.1, NP_417714.1, NP_418097.2, YP_026280.1, NP_415172.1, NP_418807.4, NP_416254.1, NP_416752.1